Model Exported from COBRA Toolbox (computer-aided-biotech/iMN22HE): Coenzyme B Biosynthesis
Organism: an organism or community that the file does not name
18 reactions and 1 gene.
The model file names no subsystems; reactions are grouped by the subsystem or pathway that their identifiers have in BiGG, VMH, KEGG or MetaCyc, so a group may be only a fragment of its pathway.

1. alpha-ketoglutarate:CoA ligase (AKGCAL), EC 2.3.3.14
   Acetyl-CoA + 2-Oxoglutarate -> CoA + H+ + trans-homoaconitate  (cytosol)

2. trans-homoaconitate hydrolase (THACH)
   H2O + trans-homoaconitate <-> S-homocitrate  (cytosol)

3. (S)-homocitrate dehydratase (SHCD)
   S-homocitrate <-> H2O + cis-homoaconitate  (cytosol)

4. cis-homoaconitate hydrolase (CHACH)
   H2O + cis-homoaconitate <-> threo-isohomocitrate  (cytosol)

5. threo-isohomocitrate dehydrogenase (TIHCD)
   threo-isohomocitrate + NAD+ <-> CO2 + NADH + 2-oxohexanedioic acid  (cytosol)

6. alpha-ketoadipate:CoA ligase (AKACAL)
   Acetyl-CoA + H2O + 2-oxohexanedioic acid <-> (R)-(homo)2citrate + CoA + H+  (cytosol)

7. (R)-(homo)2citrate dehydratase (RH2CD), EC 4.2.1.114
   (R)-(homo)2citrate <-> cis-(homo)2aconitate + H2O  (cytosol)

8. cis-(homo)2aconitate hydrolase (CH2ACH), EC 4.2.1.114
   cis-(homo)2aconitate + H2O <-> (-)threo-iso(homo)2citrate  (cytosol)
   Genes: G_ANME2D_RS15835

9. threo-iso(homo)2citrate dehydrogenase (TIH2CD)
   NAD+ + (-)threo-iso(homo)2citrate <-> CO2 + NADH + 2-oxoheptanedioic acid  (cytosol)

10. alpha-ketopimelate:CoA ligase (AKPCAL), EC 4.1.3.-
   Acetyl-CoA + H2O + 2-oxoheptanedioic acid <-> (R)-(homo)3citrate + CoA + H+  (cytosol)

11. (R)-(homo)3citrate dehydratase (RH3CD), EC 4.2.1.114
   (R)-(homo)3citrate <-> H2O + cis-(homo)3aconitate  (cytosol)
   Genes: G_ANME2D_RS15835

12. cis-(homo)3aconitate hydrolase (CH3ACH), EC 4.2.1.114
   H2O + cis-(homo)3aconitate <-> (-)threo-iso(homo)3citrate  (cytosol)
   Genes: G_ANME2D_RS15835

13. threo-iso(homo)3citrate dehydrogenase (TIH3CD)
   NAD+ + (-)threo-iso(homo)3citrate <-> 2-oxooctanedioic acid + CO2 + NADH  (cytosol)

14. alpha ketosubmerateCoA ligase (AKSCAL)
   2-oxooctanedioic acid + Acetyl-CoA + H2O <-> (R)-Glycerate + Pimeloyl-CoA  (cytosol)

15. alpha-ketosubmerate decarboxylase (AKSDC)
   2-oxooctanedioic acid + H+ -> 7-oxoheptanoic acid + CO2  (cytosol)

16. 7-mercaptoheptanoate synthase (7MHS)
   7-oxoheptanoic acid + L-Cysteine + H+ + NADH <-> 7-mercaptoheptanoic acid + NAD+ + L-Serine  (cytosol)

17. 7-mercaptoheptanoylthreonine synthase (7MHTS)
   7-mercaptoheptanoic acid + ATP + L-Threonine <-> 7-mercaptoheptanoylthreonine + ADP + H+ + Phosphate  (cytosol)

18. coenzyme b synthatse (COBS), EC 2.7.1.-
   7-mercaptoheptanoylthreonine + ATP <-> ADP + coenzyme b + H+  (cytosol)